One subsystem of AGORA2 Salmonella enterica subsp enterica serovar Agona str 48 E 08, a genome-scale metabolic model of Salmonella enterica subsp enterica serovar Agona str 48 E 08, version 2.01: 10 reactions and 7 genes.

- N-Acetyl-D-galactosaminyl-1,4-beta-N-acetylneuraminyl-2,3-alpha-D- galactosyl-1,4-beta-D-glucosylceramide + H2O <=> N-acetylneuraminate + GA2 in the cytosol. N-Acetyl-D-galactosaminyl-(N-acetylneuraminyl)-D-galactosyl-D-glucosylceramide Hydrolase, encoded by SA48_RS13990 or WP_000871527.1.
- beta-D-Galactosyl-1,4-beta-D-glucosylceramide + N-acetylneuraminate <=> alpha-N-acetylneuraminosyl-(2->3)-beta-D-galactosyl-(1->4)-beta-D-glucosylceramide(1-) + H2O in the cytosol. (N-Acetylneuraminyl)-D-galactosyl-D-glucosylceramide hydrolase, encoded by WP_000871527.1 or SA48_RS13990.
- ceramide 1-phosphate(2-) + H2O => N-acylsphingosine + phosphate in the cytosol. Phosphatidate Phosphatase (EC 3.1.3.4), encoded by WP_000830109.1.
- N-acylsphingosine + Phosphatidylcholine => diglyceride + sphingomyelin betaine in the cytosol. Sphingomyelin Synthase (Homo Sapiens), encoded by WP_000458893.1.
- H2O + sphingomyelin betaine => choline phosphate(1-) + N-acylsphingosine + H+ in the cytosol. Sphingomyelin Phosphodiesterase (EC 3.1.4.12), encoded by WP_000589380.1 or SA48_RS26520.
- Phosphodimethylethanolamine + S-Adenosyl-L-methionine <=> S-Adenosyl-L-homocysteine + choline phosphate(1-) in the cytosol. S-Adenosyl-L-Methionine:Phosphodimethylethanolamine N-Methyltransferase (EC 2.1.1.103), encoded by WP_000138962.1.
- N-methylethanolaminium phosphate(1-) + S-Adenosyl-L-methionine <=> Phosphodimethylethanolamine + S-Adenosyl-L-homocysteine + 2 H+ in the cytosol. S-Adenosyl-L-Methionine:Methylethanolamine Phosphate N-Methyltransferase (EC 2.1.1.103), encoded by WP_000138962.1.
- H2O + sphingosine 1-phosphate(1-) => phosphate + sphingosine(1+) in the cytosol. Phosphatidate Phosphatase (EC 3.1.3.4), encoded by WP_000830109.1.
- N-acetylneuraminosyl-D-galactosyl-N-acetyl-D-galactosaminyl-(N-acetylneuraminosyl)-D-galactosyl-D-glucosylceramide dianion + H2O => N-acetylneuraminate + ganglioside GM1 in the cytosol. Sialidase, Cytosol (Neu2), encoded by SA48_RS13990 or WP_000871527.1.
- H2O + (2S,3R)-2-azaniumyl-3-hydroxyoctadecyl phosphate => phosphate + sphinganine(1+) in the cytosol. 3-Sn-Phosphatidate Phosphohydrolase Sphingolipid Metabolism (EC 3.1.3.4), encoded by WP_000830109.1.

Subsystem: Sphingolipid metabolism